AGORA2 Staphylococcus aureus 930918 3: Galactose metabolism
Organism: Staphylococcus aureus 930918 3
9 reactions and 8 genes.

- H2O + Lactose 6-phosphate <=> 6-Phospho-D-galactose + D-glucose in the cytosol. 6-phospho-beta-galactosidase (EC 3.2.1.85), no gene assigned.
- H2O + Lactose 6-phosphate <=> 6-Phospho-D-galactose + beta D-glucose in the cytosol. 6-phospho-beta-galactosidase (EC 3.2.1.85), encoded by SA930_RS08130. MetaNetX MNXR59466.
- 6-Phospho-D-galactose <=> D-Tagatose 6-phosphate in the cytosol. galactose-6-phosphate isomerase (EC 5.3.1.26), encoded by SA930_RS08100 or SA930_RS08105. MetaNetX MNXR55526.
- Galactitol 1-phosphate + NAD+ <=> H+ + NADH + D-Tagatose 6-phosphate in the cytosol. Galactitol-1-phosphate dehydrogenase (EC 1.1.1.251), encoded by SA930_RS00500. MetaNetX MNXR2713.
- ATP + D-Galactose => ADP + D-galactopyranose 1-phosphate + H+ in the cytosol. Galactokinase (EC 2.7.1.6), no gene assigned. MetaNetX MNXR32659.
- D-galactopyranose 1-phosphate + UDPglucose <=> D-Glucose 1-phosphate + UDP-D-galactose(2-) in the cytosol. UDPglucose-Hexose-1-Phosphate Uridylyltransferase (EC 2.7.7.12), no gene assigned. KEGG R00955; MetaNetX MNXR105090.
- D-Glucose 1-phosphate + H+ + UTP <=> Diphosphate + UDPglucose in the cytosol. UTP-Glucose-1-Phosphate Uridylyltransferase (EC 2.7.7.9), encoded by SA930_RS08360. MetaNetX MNXR69105.
- UDPglucose <=> UDP-D-galactose(2-) in the cytosol. UDPglucose 4-Epimerase (EC 5.1.3.2), encoded by SA930_RS06050 or SA930_RS00075. KEGG R00291; MetaNetX MNXR105057.
- D-Tagatose 1,6-biphosphate <=> Dihydroxyacetone phosphate + Glyceraldehyde 3-phosphate in the cytosol. Tagatose-bisphosphate aldolase (EC 4.1.2.40), encoded by SA930_RS08115. MetaNetX MNXR51075.

Genes: SA930_RS08130, SA930_RS08100, SA930_RS08105, SA930_RS08360, SA930_RS00500, SA930_RS08115, SA930_RS06050, SA930_RS00075